L-lysine degradation XI (mammalian) in an organism or community that the file does not name
Subsystem of filtered-Reactions.tbl (DriesClose/Validation-PaRMMoSaHN), a genome-scale metabolic model of an organism or community that the file does not name. It holds 4 reactions and 3 genes.

- PPi + alpha-Aminoadipoyl-C6-AMP -> ATP + L-2-Aminoadipate in the cytosol. L-2-Aminoadipate-6-semialdehyde:NAD(P)+ 6-oxidoreductase (EC 1.2.1.31), encoded by OCPOBL_06040. KEGG R03098; MetaNetX MNXR107947.
- 2-Oxoglutarate + L-2-Aminoadipate <-> L-Glutamate + 2-Oxoadipate in the cytosol. L-2-Aminoadipate:2-oxoglutarate aminotransferase (EC 2.6.1.39), encoded by OCPOBL_06620 or OCPOBL_06625. KEGG R01939; MetaNetX MNXR95160.
- H2O + NAD + 2-Aminoadipate 6-semialdehyde <-> 2 H+ + NADH + L-2-Aminoadipate in the cytosol. L-2-Aminoadipate-6-semialdehyde:NAD+ 6-oxidoreductase (EC 1.2.1.31), encoded by OCPOBL_06040. KEGG R03102; MetaNetX MNXR95158.
- H2O + NADP + 2-Aminoadipate 6-semialdehyde <-> 2 H+ + NADPH + L-2-Aminoadipate in the cytosol. L-2-Aminoadipate-6-semialdehyde:NADP+ 6-oxidoreductase (EC 1.2.1.31), encoded by OCPOBL_06040. KEGG R03103; MetaNetX MNXR107948.